Staurosporine biosynthesis - Trichoderma reesei QM6a
KEGG pathway tre00404
Organism: Trichoderma reesei QM6a (Eukaryotes > Fungi > Ascomycetes > Sordariomycetes)
Derived from the reference map by orthology, which does not show that the pathway is active here.
Class: Metabolism > Biosynthesis of other secondary metabolites

Reactions:
  Roquefortine D <=> Roquefortine C (R12440, EC 1.-.-.-). Catalysed by gliotoxin/aspirochlorine/mycotoxins biosynthesis cytochrome P450 monooxygenase: TRIREDRAFT_53168.
  Histidyltryptophyldiketopiperazine <=> Dehydrohistidyltryptophyldiketopiperazine (R12438, EC 1.-.-.-). Catalysed by gliotoxin/aspirochlorine/mycotoxins biosynthesis cytochrome P450 monooxygenase: TRIREDRAFT_53168.
